bin45.mdl (vicru93/Community-scale-metabolic-modelling-in-AD): genome-scale metabolic model of an organism or community that the file does not name
File bin45.mdl.xml in the GitHub repository vicru93/Community-scale-metabolic-modelling-in-AD.

The model has 808 reactions, 839 metabolites and 869 genes. Metabolites by compartment: cytosol 779, extracellular space 60.
The model file names no subsystems; reactions are grouped by the subsystem or pathway that their identifiers have in BiGG, VMH, KEGG or MetaCyc, so a group may be only a fragment of its pathway.

Subsystems (reactions, genes):
- Reactions with no subsystem: 77, 234
- Exchange and demand reactions: 62, 0
- Purine metabolism: 46, 43
- Pyrimidine metabolism: 46, 44
- Fatty acid biosynthesis: 34, 23
- Glycerophospholipid metabolism: 31, 14
- Transport: 21, 24
- Porphyrin and chlorophyll metabolism: 18, 2
- Arginine and proline metabolism: 17, 25
- Galactose metabolism: 17, 12
- Glycine, serine and threonine metabolism: 16, 31
- Cysteine and methionine metabolism: 15, 29
- Glycolysis / Gluconeogenesis: 15, 42
- Alanine, aspartate and glutamate metabolism: 14, 38
- Phenylalanine, tyrosine and tryptophan biosynthesis: 14, 21
- Valine, leucine and isoleucine biosynthesis: 14, 22
- Pentose and glucuronate interconversions: 13, 21
- Fatty acid elongation: 13, 3
- Nicotinate and nicotinamide metabolism: 12, 15
- Lipopolysaccharide biosynthesis: 12, 4
- Fructose and mannose metabolism: 10, 19
- Histidine metabolism: 10, 22
- One carbon pool by folate: 10, 11
- Pentose phosphate pathway: 10, 31
- Ubiquinone and other terpenoid-quinone biosynthesis: 10, 10
- Lysine biosynthesis: 10, 14
- Citrate cycle (TCA cycle): 9, 14
- Inorganic Ion Transport and Metabolism: 9, 5
- Terpenoid backbone biosynthesis: 9, 13
- Peptidoglycan biosynthesis: 8, 12
- Pantothenate and CoA biosynthesis: 8, 9
- Transport, Inner Membrane: 8, 24
- Nitrogen metabolism: 7, 6
- Cell Envelope Biosynthesis: 7, 7
- Valine, leucine and isoleucine degradation: 7, 6
- Transport, extracellular: 7, 6
- Cofactor and Prosthetic Group Biosynthesis: 7, 2
- Amino sugar and nucleotide sugar metabolism: 7, 16
- Murein Recycling: 6, 14
- Vitamin B6 metabolism: 6, 10
- Transport, Outer Membrane Porin: 6, 6
- biotin biosynthesis I: 6, 6
- Pyruvate metabolism: 5, 13
- Alternate Carbon Metabolism: 5, 13
- Methane metabolism: 4, 6
- Oxidative Phosphorylation: 4, 4
- Folate biosynthesis: 4, 8
- Starch and sucrose metabolism: 4, 7
- Propanoate metabolism: 4, 14
- Glyoxylate and dicarboxylate metabolism: 4, 5
- cyanophycin metabolism: 4, 3
- superpathway of chorismate metabolism: 4, 0
- Fatty Acid Degradation: 3, 3
- Streptomycin biosynthesis: 3, 12
- D-Glutamine and D-glutamate metabolism: 3, 8
- Transport, Nuclear: 3, 2
- Transport, Mitochondrial: 3, 0
- Amino Acid Metabolism: 2, 5
- Cysteine Metabolism: 2, 6
- Taurine and hypotaurine metabolism: 2, 2
- Phenylalanine metabolism: 2, 17
- Riboflavin metabolism: 2, 1
- Carbon fixation in photosynthetic organisms: 2, 12
- Phosphonate and phosphinate metabolism: 2, 3
- Lipoic acid metabolism: 2, 2
- Murein Biosynthesis: 2, 10
- D-Alanine metabolism: 2, 6
- Thiamine metabolism: 2, 2
- Nucleotide Salvage Pathway: 2, 2
- Benzoate degradation: 1, 2
- S-adenosyl-L-methionine cycle I: 1, 1
- (aminomethyl)phosphonate degradation: 1, 2
- D-arabinose degradation II: 1, 1
- Selenoamino acid metabolism: 1, 2
- L-lysine biosynthesis I: 1, 2
- Teichoic acid biosynthesis: 1, 4
- Peptidoglycan Metabolism: 1, 4
- Purine and Pyrimidine Biosynthesis: 1, 2
- superoxide radicals degradation: 1, 2
- rubber biosynthesis: 1, 2
- Glutathione metabolism: 1, 2
- Carbohydrates and related molecules: 1, 2
- aerobic respiration I (cytochrome c): 1, 2
- acetoin degradation: 1, 3
- ophiobolin F biosynthesis: 1, 4
- Sulfur metabolism: 1, 1
- Quinone Biosynthesis: 1, 4
- Butanoate metabolism: 1, 1
- Inositol phosphate metabolism: 1, 2
- TCA cycle: 1, 4
- Glycerolipid metabolism: 1, 7
- Nucleotide Metabolism: 1, 2
- Aminobenzoate degradation: 1, 6
- 9-decynoate biosynthesis: 1, 4
- sedoheptulose bisphosphate bypass: 1, 2
- pyruvate fermentation to acetate and lactate I: 1, 4
- S-methyl-5'-thioadenosine degradation III: 1, 1
- superpathway of branched chain amino acid biosynthesis: 1, 2
- methylerythritol phosphate pathway I: 1, 2
- UDP-N-acetyl-beta-L-fucosamine biosynthesis: 1, 2
- superpathway of fucose and rhamnose degradation: 1, 2
- thioredoxin pathway: 1, 2
- thiazole biosynthesis I (facultative anaerobic bacteria): 1, 2
- thiazole component of thiamine diphosphate biosynthesis I: 1, 4
- Lysine degradation: 1, 0
- Tryptophan metabolism: 1, 0
- aminopropanol phosphate biosynthesis II: 1, 0
- L-lysine degradation VII: 1, 0
- superpathway of (Kdo)2-lipid A biosynthesis: 1, 0
- Threonine and Lysine Metabolism: 1, 0
- superpathway of phospholipid biosynthesis I (bacteria): 1, 0
- Citric Acid Cycle: 1, 0

Biomass reaction GramNegativeBiomass: 0.0121667 DNA + 0.544167 Protein + 0.191167 mRNA + 0.00160004 CoA + 0.00160004 ACP + 0.00160004 NAD + 0.00160004 NADP + 0.00160004 K+ + 0.00160004 Mg + 0.00160004 fe3 + 0.00160004 Ca2+ + 0.00160004 Cl- + 0.00160004 Co2+ + 0.00160004 Cu2+ + 0.00160004 FAD + 0.00160004 Fe2+ + 0.00160004 Mn2+ + 0.00160004 Sulfate + 0.00160004 Zn2+ + 0.00160004 Pyridoxal phosphate + 0.00160004 Riboflavin + 0.00160004 S-Adenosyl-L-methionine + 0.00160004 10-Formyltetrahydrofolate + 0.00160004 Tetrahydrofolate + 0.00160004 5-Methyltetrahydrofolate + 0.00160004 GSH + 0.00160004 Heme + 0.00160004 Siroheme + 0.00160004 Spermidine + 0.00160004 Putrescine + 0.00160004 TPP + 0.00160004 Ubiquinone-8 + 0.00160004 2-Demethylmenaquinone 8 + 0.00160004 Menaquinone 8 + 0.00160004 Calomide + 0.0248035 Stearoylcardiolipin (B. subtilis) + 0.0248035 Phosphatidylglycerol dioctadecanoyl + 0.0248035 phosphatidylethanolamine dioctadecanoyl + 0.0320793 Lauroyl-KDO2-lipid IV(A) + 0.0320793 Bactoprenyl diphosphate + 0.0320793 Peptidoglycan polymer (n subunits) + 40 ATP + 40 H2O => 0.00160004 apo-ACP + 39.9984 Phosphate + 0.00160004 Dimethylbenzimidazole + 0.00160004 Cobinamide + 0.0320793 Peptidoglycan polymer (n-1 subunits) + 40 ADP + 40 H+ + Biomass